Pantothenate and CoA biosynthesis in Zymomonas mobilis subsp. mobilis (strain ATCC 10988 / DSM 424 / LMG 404 / NCIMB 8938 / NRRL B-806 / ZM1)
Subsystem of Path2Models BMID000000142374, a genome-scale metabolic model of Zymomonas mobilis subsp. mobilis (strain ATCC 10988 / DSM 424 / LMG 404 / NCIMB 8938 / NRRL B-806 / ZM1). It holds 17 reactions and 14 genes.
The model assigns no subsystems; reactions are grouped by the KEGG pathway of their KEGG reaction, so a group may be only a fragment of its pathway. Arrows are two-way because the pipeline did not curate directions.

- H(+) + 2 pyruvate <=> CO(2) + 2-acetyllactate in the intracellular. pyruvate:pyruvate acetaldehydetransferase (decarboxylating) (EC 2.2.1.6, 4.1.3.18), encoded by Zmob_0187 or Zmob_0188 or Zmob_0593.
- H(+) + 2-acetyllactate + NADPH <=> NADP(+) + 2,3-dihydroxy-3-methylbutanoate in the intracellular. 2,3-Dihydroxy-3-methylbutanoate:NADP+ oxidoreductase (isomerizing) (EC 1.1.1.86), encoded by Zmob_0186.
- 2,3-dihydroxy-3-methylbutanoate <=> H2O + 3-methyl-2-oxobutanoate in the intracellular. 2,3-Dihydroxy-3-methylbutanoate hydro-lyase (EC 4.2.1.9), encoded by Zmob_1359.
- 3-methyl-2-oxobutanoate + L-glutamate <=> L-valine zwitterion + 2-oxoglutarate in the intracellular. L-Valine:2-oxoglutarate aminotransferase (EC 2.6.1.42, 2.6.1.6), encoded by Zmob_0391 or Zmob_0712.
- (6R)-5,10-methylenetetrahydrofolate + H2O + 3-methyl-2-oxobutanoate <=> (6S)-5,6,7,8-tetrahydrofolate + 2-dehydropantoate in the intracellular. 5,10-Methylenetetrahydrofolate:3-methyl-2-oxobutanoate hydroxymethyltransferase (EC 2.1.2.11), encoded by Zmob_1220.
- H(+) + N-[(R)-4-phosphonatopantothenoyl]-L-cysteinate <=> CO(2) + D-pantetheine 4'-phosphate in the intracellular. N-[(R)-4'-Phosphopantothenoyl]-L-cysteine carboxy-lyase (EC 4.1.1.36), encoded by Zmob_0140.
- H(+) + D-pantetheine 4'-phosphate + ADP <=> pantetheine + ATP in the intracellular. ATP:pantothenate 4'-phosphotransferase (EC 2.7.1.33, 2.7.1.34), encoded by Zmob_1299.
- H(+) + ATP + D-pantetheine 4'-phosphate <=> diphosphate(3-) + 3'-dephospho-CoA(2-) in the intracellular. ATP:pantetheine-4'-phosphate adenylyltransferase (EC 2.7.7.3), encoded by Zmob_0442.
- H(+) + CoA + ADP <=> ATP + 3'-dephospho-CoA(2-) in the intracellular. ATP:dephospho-CoA 3'-phosphotransferase (EC 2.7.1.24), encoded by Zmob_0765.
- H2O + 3'-dephospho-CoA(2-) <=> 2 H(+) + AMP + D-pantetheine 4'-phosphate in the intracellular. Dephospho-CoA nucleotidohydrolase (EC 3.6.1.9), encoded by Zmob_0442.
- H(+) + diphosphate(3-) + AMP + N-[(R)-4-phosphonatopantothenoyl]-L-cysteinate <=> ATP + (R)-4'-phosphopantothenate + L-cysteine zwitterion in the intracellular. (R)-4'-Phosphopantothenate:L-cysteine ligase (EC 6.3.2.5), encoded by Zmob_0140.
- (R)-4'-phosphopantothenate + L-cysteine zwitterion + CTP(3-) <=> H(+) + diphosphate(3-) + CMP + N-[(R)-4-phosphonatopantothenoyl]-L-cysteinate in the intracellular. (R)-4'-Phosphopantothenate:L-cysteine ligase (EC 6.3.2.5), encoded by Zmob_0140.
- H(+) + N-[(R)-4-phosphonatopantothenoyl]-L-cysteinate + ADP <=> ATP + N-[(R)-pantothenoyl]-L-cysteinate in the intracellular. ATP:pantothenate 4'-phosphotransferase (EC 2.7.1.33), encoded by Zmob_1299.
- H(+) + diphosphate(3-) + AMP + (R)-pantothenate <=> beta-alanine zwitterion + ATP + (R)-pantoate in the intracellular. (R)-Pantoate:beta-alanine ligase (AMP-forming) (EC 6.3.2.1), encoded by Zmob_1219.
- H2O + (R)-pantothenate <=> beta-alanine zwitterion + (R)-pantoate in the intracellular. Pantothenate amidohydrolase (EC 3.5.1.22), encoded by Zmob_1219.
- H(+) + (R)-4'-phosphopantothenate + ADP <=> ATP + (R)-pantothenate in the intracellular. ATP:pantothenate 4'-phosphotransferase (EC 2.7.1.33), encoded by Zmob_1299.
- CoA + apo-[acyl-carrier protein] <=> adenosine 3',5'-bisphosphate + holo-[acyl-carrier protein] in the intracellular. CoA:apo-[acyl-carrier-protein] pantetheinephosphotransferase (EC 2.7.8.-, 2.7.8.7), encoded by Zmob_1431.

Genes: Zmob_0391, Zmob_0712, Zmob_1359, Zmob_0187, Zmob_0188, Zmob_0593, Zmob_0765, Zmob_1431, Zmob_1299, Zmob_0140, Zmob_1219, Zmob_1220, Zmob_0186, Zmob_0442